One subsystem of iCyn731 (Fxe/biomodels), a genome-scale metabolic model of an organism or community that the file does not name: 5 reactions and 4 genes.
The model file names no subsystems; reactions are grouped by the subsystem or pathway that their identifiers have in BiGG, VMH, KEGG or MetaCyc, so a group may be only a fragment of its pathway.

1. Pyridoxamine-5'-phosphate:oxygen oxidoreductase (deaminating), EC 1.4.3.5
   H2O + O2 + Pyridoxamine phosphate → NH3 + H2O2 + Pyridoxal phosphate  (cytosol)
   Genes: Cyan7425_1243

2. Pyridoxine 5-phosphate:oxygen oxidoreductase (deaminating), EC 1.4.3.5
   O2 + Pyridoxine phosphate ⇌ H2O2 + H+ + Pyridoxal phosphate  (cytosol)
   Genes: Cyan7425_1243

3. D-erythrose 4-phosphate:NAD+ oxidoreductase, EC 1.2.1.72
   H2O + NAD + D-Erythrose4-phosphate ⇌ NADH + 2 H+ + 4-Phosphoerythronate  (cytosol)
   Genes: Cyan7425_0425

4. NAD-dependent threonine 4-phosphate dehydrogenase, EC 1.1.1.262
   NAD + 4-(Phosphonooxy)-threonine → NADH + H+ + 2-Amino-3-oxo-4-phosphonooxybutyrate  (cytosol)
   Genes: Cyan7425_4027

5. pyridoxine 5'-phosphate synthase, EC 2.6.99.2
   1-deoxy-D-xylulose5-phosphate + 3-Amino-2-oxopropyl phosphate ⇌ 2 H2O + 2 H+ + Phosphate + Pyridoxine phosphate  (cytosol)
   Genes: Cyan7425_4547

Genes: Cyan7425_1243, Cyan7425_0425, Cyan7425_4027, Cyan7425_4547

Subsystem: Vitamin B6 metabolism